Lactobacillus pentosus strain FL0421 (Tjmoutinho/Lactobacillus): Glyoxylate and dicarboxylate metabolism
Organism: Lactiplantibacillus pentosus
7 reactions and 10 genes.
The model file names no subsystems; reactions are grouped by the subsystem or pathway that their identifiers have in BiGG, VMH, KEGG or MetaCyc, so a group may be only a fragment of its pathway.

1. (R)-Glycerate:NAD+ oxidoreductase, EC 1.1.1.60
   NAD + Glycerate <-> NADH + H+ + Tartronate semialdehyde  (cytosol)
   Genes: 1589_._8_._peg_._2629 or 1589_._8_._peg_._2629

2. (R)-Glycerate:NADP+ oxidoreductase, EC 1.1.1.60
   NADP + Glycerate <-> NADPH + H+ + Tartronate semialdehyde  (cytosol)
   Genes: 1589_._8_._peg_._2629 or 1589_._8_._peg_._2629

3. (R,R)-tartrate hydro-lyase (oxaloacetate-forming), EC 4.2.1.32
   Tartrate -> H2O + Oxaloacetate  (cytosol)
   Genes: 1589_._8_._peg_._1849 or 1589_._8_._peg_._1848

4. Glycolate:NADP+ oxidoreductase, EC 1.1.1.26, 1.1.1.79
   NADP + Glycolate <-> NADPH + Glyoxalate + H+  (cytosol)
   Genes: 1589_._8_._peg_._2120 and 1589_._8_._peg_._2120

5. Glycolate:NAD+ oxidoreductase, EC 1.1.1.26, 1.1.1.29, 1.1.99.14
   NAD + Glycolate <-> NADH + Glyoxalate + H+  (cytosol)
   Genes: (1589_._8_._peg_._2120 and 1589_._8_._peg_._2120) or 1589_._8_._peg_._2120

6. glycine synthase, EC 1.4.4.2, 1.8.1.4, 2.1.2.10
   NAD + Glycine + Tetrahydrofolate <-> NADH + CO2 + NH3 + 5-10-Methylenetetrahydrofolate  (cytosol)
   Genes: 1589_._8_._peg_._2794

7. hydroxypyruvate carboxy-lyase (glycolaldehyde-forming), EC 4.1.1.40
   H+ + Hydroxypyruvate <-> CO2 + Glycolaldehyde  (cytosol)
   Genes: 1589_._8_._peg_._2637 or 1589_._8_._peg_._2894 or 1589_._8_._peg_._2911 or 1589_._8_._peg_._2918 or 1589_._8_._peg_._3556